A KEGG organism pathway
Organism: Spirosoma sp. SC4-14 (Prokaryotes > Bacteria > Bacteroidota > Spirosoma)
Genes are placed on KEGG's reference pathway by orthology. The organism may not use every step.
Only part of this genome's gene assignments is listed here.

## Reaction sequence 1 (genes listed for only part of it)
Step 1: Pyruvate => (R)-2-Methylmalate. Reaction R07399.
Step 2: (R)-2-Methylmalate => 2-Methylmaleate. (R)-2-Methylmalate <=> 2-Methylmaleate + H2O (R03896, EC 4.2.1.35). Catalysed by 3-isopropylmalate/(R)-2-methylmalate dehydratase small subunit: leuD (WBJ53_00755).
Step 3: 2-Methylmaleate => D-erythro-3-Methylmalate. 2-Methylmaleate + H2O <=> D-erythro-3-Methylmalate (R03898, EC 4.2.1.35). Catalysed by 3-isopropylmalate/(R)-2-methylmalate dehydratase small subunit: leuD.
Step 4: D-erythro-3-Methylmalate => 2-Oxobutanoate. 2-Oxobutanoate + CO2 + NADH + H+ <=> D-erythro-3-Methylmalate + NAD+ (R00994, EC 1.1.1.85). Catalysed by 3-isopropylmalate dehydrogenase: leuB (WBJ53_00745).

## Reaction sequence 2 (genes listed for only part of it)
Step 1: 3-Methyl-2-oxobutanoic acid + Acetyl-CoA => alpha-Isopropylmalate. Reaction R01213.
Step 2: alpha-Isopropylmalate => (2R,3S)-3-Isopropylmalate. alpha-Isopropylmalate <=> 2-Isopropylmaleate + H2O (R03968, EC 4.2.1.33). Catalysed by 3-isopropylmalate/(R)-2-methylmalate dehydratase small subunit: leuD. Then: (2R,3S)-3-Isopropylmalate <=> 2-Isopropylmaleate + H2O (R04001, EC 4.2.1.33). Catalysed by 3-isopropylmalate/(R)-2-methylmalate dehydratase small subunit: leuD.
Step 3: (2R,3S)-3-Isopropylmalate => 4-Methyl-2-oxopentanoate. (2R,3S)-3-Isopropylmalate + NAD+ <=> (2S)-2-Isopropyl-3-oxosuccinate + NADH + H+ (R04426, EC 1.1.1.85). Catalysed by 3-isopropylmalate dehydrogenase: leuB. Then: 4-Methyl-2-oxopentanoate + CO2 <=> (2S)-2-Isopropyl-3-oxosuccinate (R01652). Non-enzymatic.

## Reaction sequence 3 (genes listed for only part of it)
Step 1: L-Glutamate => N-Acetyl-L-glutamate. Acetyl-CoA + L-Glutamate <=> CoA + N-Acetyl-L-glutamate (R00259, EC 2.3.1.1). Catalysed by amino-acid N-acetyltransferase: arsN2 (WBJ53_30855).
Step 2: N-Acetyl-L-glutamate => N-Acetyl-L-glutamate 5-phosphate. ATP + N-Acetyl-L-glutamate <=> ADP + N-Acetyl-L-glutamate 5-phosphate (R02649, EC 2.7.2.8). Catalysed by acetylglutamate kinase: argB (WBJ53_07780).
Step 3: N-Acetyl-L-glutamate 5-phosphate => N-Acetyl-L-glutamate 5-semialdehyde. N-Acetyl-L-glutamate 5-semialdehyde + Orthophosphate + NADP+ <=> N-Acetyl-L-glutamate 5-phosphate + NADPH + H+ (R03443, EC 1.2.1.38). Catalysed by N-acetyl-gamma-glutamyl-phosphate reductase: argC (WBJ53_21215).
Step 4: N-Acetyl-L-glutamate 5-semialdehyde => N-Acetylornithine. Reaction R02283.
Step 5: N-Acetylornithine => L-Ornithine. Reaction R00669 or R02282.

## Further reactions
- Pyruvate => (S)-2-Acetolactate. (S)-2-Acetolactate + CO2 <=> 2 Pyruvate (R00226, EC 2.2.1.6). Catalysed by acetolactate synthase I/III small subunit: ilvN (WBJ53_00780).
- (S)-2-Acetolactate <=> 3-Hydroxy-3-methyl-2-oxobutanoic acid (R05071, EC 1.1.1.86). Catalysed by ketol-acid reductoisomerase: ilvC (WBJ53_00775).
- 3-Hydroxy-3-methyl-2-oxobutanoic acid => (R)-2,3-Dihydroxy-3-methylbutanoate. (R)-2,3-Dihydroxy-3-methylbutanoate + NADP+ <=> 3-Hydroxy-3-methyl-2-oxobutanoic acid + NADPH + H+ (R04440, EC 1.1.1.86). Catalysed by ketol-acid reductoisomerase: ilvC.
- 2-Oxobutanoate => (S)-2-Aceto-2-hydroxybutanoate. Pyruvate + 2-Oxobutanoate <=> (S)-2-Aceto-2-hydroxybutanoate + CO2 (R08648, EC 2.2.1.6). Catalysed by acetolactate synthase I/III small subunit: ilvN.
- (S)-2-Aceto-2-hydroxybutanoate <=> (R)-3-Hydroxy-3-methyl-2-oxopentanoate (R05069, EC 1.1.1.86). Catalysed by ketol-acid reductoisomerase: ilvC.
- (R)-3-Hydroxy-3-methyl-2-oxopentanoate => (R)-2,3-Dihydroxy-3-methylpentanoate. (R)-2,3-Dihydroxy-3-methylpentanoate + NADP+ <=> (R)-3-Hydroxy-3-methyl-2-oxopentanoate + NADPH + H+ (R05068, EC 1.1.1.86). Catalysed by ketol-acid reductoisomerase: ilvC.
- L-Aspartate 4-semialdehyde => L-2,4-Diaminobutanoate. L-Glutamate + L-Aspartate 4-semialdehyde <=> 2-Oxoglutarate + L-2,4-Diaminobutanoate (R06977, EC 2.6.1.76). Catalysed by diaminobutyrate-2-oxoglutarate transaminase: ectB (WBJ53_05445).
- 2-Oxoglutarate => Succinyl-CoA. 2-Oxoglutarate + CoA + NAD+ <=> Succinyl-CoA + CO2 + NADH + H+ (R08549, EC 1.2.1.105). Catalysed by dihydrolipoyl dehydrogenase: lpdA (WBJ53_02135), lpdA (WBJ53_10440).
- 2-Oxoadipate => Glutaryl-CoA. 2-Oxoadipate + CoA + NAD+ <=> Glutaryl-CoA + CO2 + NADH + H+ (R01933, EC 1.2.1.-). Catalysed by dihydrolipoyl dehydrogenase: lpdA.
- Pyruvate => Acetyl-CoA. Pyruvate + CoA + NAD+ <=> Acetyl-CoA + CO2 + NADH + H+ (R00209, EC 1.2.1.104). Catalysed by pyruvate dehydrogenase E1 component subunit alpha: pdhA (WBJ53_32080); dihydrolipoyl dehydrogenase: lpdA; pyruvate dehydrogenase E2 component (dihydrolipoyllysine-residue acetyltransferase): WBJ53_21690.
- 3-Methyl-2-oxobutanoic acid => 2-Methylpropanoyl-CoA. 3-Methyl-2-oxobutanoic acid + CoA + NAD+ <=> 2-Methylpropanoyl-CoA + CO2 + NADH + H+ (R01210, EC 1.2.1.25). Catalysed by dihydrolipoyl dehydrogenase: lpdA.
- (S)-3-Methyl-2-oxopentanoic acid => (S)-2-Methylbutanoyl-CoA. (S)-3-Methyl-2-oxopentanoic acid + CoA + NAD+ <=> (S)-2-Methylbutanoyl-CoA + CO2 + NADH + H+ (R03171, EC 1.2.1.25). Catalysed by dihydrolipoyl dehydrogenase: lpdA.
- alpha-Isopropylmalate => (2R,3S)-3-Isopropylmalate. (2R,3S)-3-Isopropylmalate <=> alpha-Isopropylmalate (R10170, EC 4.2.1.33). Catalysed by 3-isopropylmalate/(R)-2-methylmalate dehydratase small subunit: leuD.
- (2R,3S)-3-Isopropylmalate => 4-Methyl-2-oxopentanoate. (2R,3S)-3-Isopropylmalate + NAD+ <=> 4-Methyl-2-oxopentanoate + CO2 + NADH + H+ (R10052, EC 1.1.1.85). Catalysed by 3-isopropylmalate dehydrogenase: leuB.
- 4-Methyl-2-oxopentanoate => 3-Methylbutanoyl-CoA. 4-Methyl-2-oxopentanoate + CoA + NAD+ <=> 3-Methylbutanoyl-CoA + CO2 + NADH + H+ (R01651, EC 1.2.1.25). Catalysed by dihydrolipoyl dehydrogenase: lpdA.

This pathway is 2-Oxocarboxylic acid metabolism - Spirosoma sp. SC4-14.
KEGG pathway spio01210
Class: Pathway map

## Modules complete in this genome
- Citrate cycle, second carbon oxidation, 2-oxoglutarate => oxaloacetate (M00011)
- Isoleucine biosynthesis, pyruvate => 2-oxobutanoate (M00535)
- Leucine biosynthesis, 2-oxoisovalerate => 2-oxoisocaproate (M00432)
